A KEGG organism pathway
Organism: Paenibacillus polymyxa E681 (Prokaryotes > Bacteria > Bacilli > Paenibacillus)
The steps and any description are KEGG's general ones. This genome's genes are matched to them by orthology.

[Genes]
* PPE_01882: flagellar hook-basal body protein FliE [K02408]
* PPE_01883: flagellar M-ring protein FliF [K02409]
* PPE_01884: flagellar motor switch protein FliG [K02410]
* PPE_01885: flagellar biosynthesis protein [K02411]
* fliI (PPE_01886): ATP synthase [K02412; EC 7.4.2.8]
* PPE_01887: flagellar export protein FliJ [K02413]
* PPE_01889: flagellar hook-length control protein [K02414]
* PPE_01894: flagellar basal body protein FliL [K02415]
* PPE_01895: flagellar motor switch protein FliM [K02416]
* PPE_01896: flagellar motor switch protein FliN [K02417]
* PPE_01898: flagellar protein [K02418]
* PPE_01899: flagellar biosynthesis protein FliP [K02419]
* PPE_01900: flagellar biosynthesis protein FliQ [K02420]
* PPE_01901: flagellar biosynthesis protein FliR [K02421]
* flhA (PPE_01903): flagellar biosynthesis protein FlhA [K02400]
* PPE_01902: flagellar biosynthesis protein FlhB [K02401]
* PPE_01880: flagellar basal-body rod protein FlgB [K02387]
* PPE_01881: flagellar basal body rod protein FlgC [K02388]
* PPE_01890: flagellar hook capping protein [K02389]
* flgG (PPE_01892): flagellar basal body rod protein FlgG [K02390]
* PPE_04446: flagellar basal body rod protein [K02391]
* PPE_04445: flagellar basal body rod protein FlgG [K02392]
* PPE_04413: flagellar hook-associated protein FlgK [K02396]
* PPE_04412: flagellar hook protein FlgL [K02397]
* PPE_04409: flagellin [K02406]
* PPE_04407: flagellar cap protein FliD [K02407]
* PPE_04406: flagellar biosynthesis protein FliS [K02422]
* PPE_00102: flagellar motor protein MotA [K02556]
* PPE_04350: flagellar motor protein MotA [K02556]
* motB (PPE_00101): flagellar motor protein MotB [K02557]
* PPE_04351: flagellar motor protein [K02557]
* PPE_04415: flagellin synthesis anti-sigma-D factor [K02398]
* PPE_00774: cysteine ABC transporter substrate-binding protein [K02424]
* PPE_03492: amino acid ABC transporter substrate-binding protein [K02424]
* PPE_04749: amino acid ABC transporter substrate-binding protein [K02424]
* PPE_03170: RNA polymerase sigma factor RpoD [K03086]
* PPE_01460: DNA-directed RNA polymerase subunit sigma [K03092]
* PPE_01912: RNA polymerase sigma factor SigD [K02405]

This pathway is Flagellar assembly - Paenibacillus polymyxa E681.
KEGG pathway ppy02040
Class: Cellular Processes > Cell motility
